Nitrogen metabolism in Clostridium polysaccharolyticum DSM 1801
Subsystem of EMBL GEMs Clostridium polysaccharolyticum DSM 1801, a genome-scale metabolic model of Clostridium polysaccharolyticum DSM 1801. It holds 5 reactions and 3 genes.
The model file names no subsystems; reactions are grouped by the subsystem or pathway that their identifiers have in BiGG, VMH, KEGG or MetaCyc, so a group may be only a fragment of its pathway.

- ATP + CO2 + Ammonium <-> ADP + Carbamoyl phosphate + 2 H+ in the cytosol. Carbamate kinase (EC 2.7.2.2), encoded by WP_092475274.1.
- Ubiquinol-8 [cytosol] + Nitrate [periplasm] -> Ubiquinone-8 [cytosol] + H2O [periplasm] + Nitrite [periplasm]. Nitrate reductase (Ubiquinol-8), no gene assigned.
- 3 Ubiquinol-8 [cytosol] + 2 H+ [periplasm] + Nitrite [periplasm] -> 3 Ubiquinone-8 [cytosol] + 2 H2O [periplasm] + Ammonium [periplasm]. Nitrite Reductase (Ubiquinole-8, periplasm), no gene assigned.
- 2 H+ + 2 Nitric oxide + 2 Rubredoxin reduced -> H2O + Nitrous oxide + 2 Rubredoxin oxidized in the cytosol. Nitric oxide reductase (rubredoxin), encoded by WP_092477876.1 and WP_092478926.1.
- H+ + Nitrous oxide + Nicotinamide adenine dinucleotide - reduced -> H2O + Nicotinamide adenine dinucleotide + Nitrogen in the cytosol. Nitrous oxide reductase (nadh) (EC 1.7.99.6), no gene assigned.

Genes: WP_092475274.1, WP_092477876.1, WP_092478926.1